A KEGG organism pathway
Organism: Pseudomonas xantholysinigenes (Prokaryotes > Bacteria > other Gammaproteobacteria > Pseudomonas)
Genes are placed on KEGG's reference pathway by orthology. The organism may not use every step.
Only part of this genome's gene assignments is listed here. (part 1 of 2)

## Reaction sequence 1
(1) beta-D-Glucose 6-phosphate <=> D-Glucono-1,5-lactone 6-phosphate. beta-D-Glucose 6-phosphate + NADP+ <=> D-Glucono-1,5-lactone 6-phosphate + NADPH + H+ (R02736, EC 1.1.1.363, 1.1.1.49). Catalysed by glucose-6-phosphate 1-dehydrogenase: zwf (HU772_015715), zwf (HU772_019740), zwf (HU772_024665). Alternatively: beta-D-Glucose 6-phosphate + NAD+ <=> D-Glucono-1,5-lactone 6-phosphate + NADH + H+ (R10907, EC 1.1.1.363). Catalysed by glucose-6-phosphate 1-dehydrogenase: zwf.
(2) D-Glucono-1,5-lactone 6-phosphate <=> 6-Phospho-D-gluconate. D-Glucono-1,5-lactone 6-phosphate + H2O <=> 6-Phospho-D-gluconate (R02035, EC 3.1.1.31). Catalysed by 6-phosphogluconolactonase: pgl (HU772_019735); 6-phosphogluconolactonase: HU772_007895.
(3) 6-Phospho-D-gluconate <=> D-Ribulose 5-phosphate. 6-Phospho-D-gluconate + NADP+ <=> D-Ribulose 5-phosphate + CO2 + NADPH + H+ (R01528, EC 1.1.1.44). Catalysed by 6-phosphogluconate dehydrogenase: gnd (HU772_015720). Alternatively: 6-Phospho-D-gluconate + NAD+ <=> D-Ribulose 5-phosphate + CO2 + NADH + H+ (R10221, EC 1.1.1.343). Catalysed by 6-phosphogluconate dehydrogenase: gnd.
(4) D-Ribulose 5-phosphate <=> D-Xylulose 5-phosphate (R01529, EC 5.1.3.1). Catalysed by ribulose-phosphate 3-epimerase: rpe (HU772_002230).
(5) From the product of step 3: D-Ribulose 5-phosphate <=> D-Ribose 5-phosphate. D-Ribose 5-phosphate <=> D-Ribulose 5-phosphate (R01056, EC 5.3.1.6). Catalysed by ribose 5-phosphate isomerase A: rpiA (HU772_023610).
(6) D-Ribose 5-phosphate + D-Xylulose 5-phosphate <=> Sedoheptulose 7-phosphate + D-Glyceraldehyde 3-phosphate. Sedoheptulose 7-phosphate + D-Glyceraldehyde 3-phosphate <=> D-Ribose 5-phosphate + D-Xylulose 5-phosphate (R01641, EC 2.2.1.1). Catalysed by transketolase: tkt (HU772_022675).
(7) Sedoheptulose 7-phosphate + D-Glyceraldehyde 3-phosphate <=> D-Erythrose 4-phosphate + D-Fructose 6-phosphate (R08575, EC 2.2.1.2). Catalysed by transaldolase: tal (HU772_008430).
(8) D-Erythrose 4-phosphate + D-Xylulose 5-phosphate <=> D-Fructose 6-phosphate + D-Glyceraldehyde 3-phosphate. D-Fructose 6-phosphate + D-Glyceraldehyde 3-phosphate <=> D-Erythrose 4-phosphate + D-Xylulose 5-phosphate (R01067, EC 2.2.1.1). Catalysed by transketolase: tkt.
(9) D-Fructose 6-phosphate <=> alpha-D-Glucose 6-phosphate. alpha-D-Glucose 6-phosphate <=> D-Fructose 6-phosphate (R13199, EC 5.3.1.9). Catalysed by glucose-6-phosphate isomerase: pgi (HU772_003570).
(10) alpha-D-Glucose 6-phosphate <=> beta-D-Glucose 6-phosphate (R02739, EC 5.1.3.15, 5.3.1.9). Catalysed by glucose-6-phosphate 1-epimerase: HU772_024570; glucose-6-phosphate isomerase: pgi.

## Reaction sequence 2 (genes listed for only part of it)
(1) L-Lysine <=> 5-Aminopentanamide. L-Lysine + Oxygen <=> 5-Aminopentanamide + CO2 + H2O (R00449, EC 1.13.12.2). Catalysed by lysine 2-monooxygenase: HU772_002040.
(2) 5-Aminopentanamide <=> 5-Aminopentanoate. 5-Aminopentanamide + H2O <=> 5-Aminopentanoate + Ammonia (R02273, EC 3.5.1.30). Catalysed by 5-aminopentanamidase: HU772_002035.
(3) 5-Aminopentanoate <=> 5-Oxopentanoate. 5-Aminopentanoate + 2-Oxoglutarate <=> 5-Oxopentanoate + L-Glutamate (R02274, EC 2.6.1.48). Catalysed by 5-aminovalerate/4-aminobutyrate aminotransferase: gabT (HU772_000950).
(4) 5-Oxopentanoate <=> Glutarate. 5-Oxopentanoate + NAD+ + H2O <=> Glutarate + NADH + H+ (R02401, EC 1.2.1.20). Catalysed by succinate-semialdehyde dehydrogenase / glutarate-semialdehyde dehydrogenase: gabD (HU772_000945).
(5) Glutarate + 2-Oxoglutarate <=> (S)-2-Hydroxyglutarate + Succinate. Reaction R12216.
(6) (S)-2-Hydroxyglutarate <=> 2-Oxoglutarate. (S)-2-Hydroxyglutarate + Quinone <=> 2-Oxoglutarate + Hydroquinone (R12217, EC 1.1.5.13). Catalysed by (S)-2-hydroxyglutarate dehydrogenase: lhgO (HU772_007965).
(7) From the product of step 4: Glutarate <=> Glutaryl-CoA. Glutarate + Succinyl-CoA <=> Glutaryl-CoA + Succinate (R13035, EC 2.8.3.-). Catalysed by glutaryl-CoA transferase: HU772_024185.
(8) Glutaryl-CoA <=> Crotonoyl-CoA. Glutaryl-CoA + Electron-transferring flavoprotein <=> Crotonoyl-CoA + Reduced electron-transferring flavoprotein + CO2 (R02488, EC 1.3.8.6). Catalysed by glutaryl-CoA dehydrogenase: HU772_024190.
(9) Crotonoyl-CoA <=> (S)-3-Hydroxybutanoyl-CoA. (S)-3-Hydroxybutanoyl-CoA <=> Crotonoyl-CoA + H2O (R03026, EC 4.2.1.17). Catalysed by enoyl-CoA hydratase: HU772_012545, HU772_015970; 3-hydroxyacyl-CoA dehydrogenase / enoyl-CoA hydratase / 3-hydroxybutyryl-CoA epimerase / enoyl-CoA isomerase: fadB (HU772_008270).
(10) (S)-3-Hydroxybutanoyl-CoA <=> Acetoacetyl-CoA. (S)-3-Hydroxybutanoyl-CoA + NAD+ <=> Acetoacetyl-CoA + NADH + H+ (R01975, EC 1.1.1.35). Catalysed by 3-hydroxyacyl-CoA dehydrogenase / enoyl-CoA hydratase / 3-hydroxybutyryl-CoA epimerase / enoyl-CoA isomerase: fadB.
(11) Acetoacetyl-CoA <=> Acetyl-CoA. 2 Acetyl-CoA <=> CoA + Acetoacetyl-CoA (R00238, EC 2.3.1.16, 2.3.1.9). Catalysed by acetyl-CoA C-acetyltransferase: HU772_003985, HU772_013845, HU772_014530, HU772_015980, HU772_021725; acetyl-CoA acyltransferase: fadA (HU772_008275).

## Reaction sequence 3
(1) Oxaloacetate + Propanoyl-CoA <=> 2-Methylcitrate. 2-Methylcitrate + CoA <=> Propanoyl-CoA + Oxaloacetate + H2O (R00931, EC 2.3.3.5). Catalysed by 2-methylcitrate synthase: prpC (HU772_008965).
(2) 2-Methylcitrate <=> 2-Methyl-trans-aconitate. 2-Methylcitrate <=> 2-Methyl-trans-aconitate + H2O (R11263, EC 4.2.1.117). Catalysed by 2-methylcitrate dehydratase (2-methyl-trans-aconitate forming): acnD (HU772_008970).
(3) 2-Methyl-trans-aconitate <=> (Z)-But-2-ene-1,2,3-tricarboxylate (R11264, EC 5.3.3.-). Catalysed by 2-methylaconitate isomerase: prpF (HU772_008975).
Alternative to steps 2-3: 2-Methylcitrate <=> (Z)-But-2-ene-1,2,3-tricarboxylate. 2-Methylcitrate <=> (Z)-But-2-ene-1,2,3-tricarboxylate + H2O (R04424, EC 4.2.1.79). Catalysed by 2-methylcitrate dehydratase: prpD (HU772_008980).
(4) (Z)-But-2-ene-1,2,3-tricarboxylate <=> (2S,3R)-3-Hydroxybutane-1,2,3-tricarboxylate. (2S,3R)-3-Hydroxybutane-1,2,3-tricarboxylate <=> (Z)-But-2-ene-1,2,3-tricarboxylate + H2O (R04425, EC 4.2.1.99). Catalysed by aconitate hydratase 2 / 2-methylisocitrate dehydratase: acnB (HU772_008985); aconitate hydratase A / 2-methylisocitrate dehydratase: acnA (HU772_008150).
(5) (2S,3R)-3-Hydroxybutane-1,2,3-tricarboxylate <=> Succinate. (2S,3R)-3-Hydroxybutane-1,2,3-tricarboxylate <=> Pyruvate + Succinate (R00409, EC 4.1.3.30). Catalysed by isocitrate/methylisocitrate lyase: aceA (HU772_009305); methylisocitrate lyase: prpB (HU772_008960).
(6) Succinate <=> Fumarate. Quinone + Succinate <=> Hydroquinone + Fumarate (R02164, EC 1.3.5.1). Catalysed by succinate dehydrogenase flavoprotein subunit: sdhA (HU772_016380); succinate dehydrogenase iron-sulfur subunit: HU772_016375; succinate dehydrogenase cytochrome b subunit: sdhC (HU772_016390); succinate dehydrogenase membrane anchor subunit: sdhD (HU772_016385).
(7) Fumarate <=> (S)-Malate. (S)-Malate <=> Fumarate + H2O (R01082, EC 4.2.1.2). Catalysed by fumarate hydratase, class I: HU772_004990; fumarate hydratase, class II: HU772_006715, HU772_020085.
(8) (S)-Malate <=> Oxaloacetate. (S)-Malate + Quinone <=> Oxaloacetate + Hydroquinone (R00361, EC 1.1.5.4). Catalysed by malate dehydrogenase (quinone): mqo (HU772_008185), mqo (HU772_011825), mqo (HU772_018205), mqo (HU772_020915).

## Reaction sequence 4
(1) 3,4-Dihydroxyphenylacetate <=> 2-Hydroxy-5-carboxymethylmuconate semialdehyde. 3,4-Dihydroxyphenylacetate + Oxygen <=> 2-Hydroxy-5-carboxymethylmuconate semialdehyde (R03303, EC 1.13.11.15). Catalysed by 3,4-dihydroxyphenylacetate 2,3-dioxygenase: hpaD (HU772_013380).
(2) 2-Hydroxy-5-carboxymethylmuconate semialdehyde <=> 5-Carboxymethyl-2-hydroxymuconate. 2-Hydroxy-5-carboxymethylmuconate semialdehyde + NAD+ + H2O <=> 5-Carboxymethyl-2-hydroxymuconate + NADH + H+ (R04418, EC 1.2.1.60). Catalysed by 5-carboxymethyl-2-hydroxymuconic-semialdehyde dehydrogenase: hpaE (HU772_013375).
(3) 5-Carboxymethyl-2-hydroxymuconate <=> 5-Carboxy-2-oxohept-3-enedioate (R04379, EC 5.3.3.10). Catalysed by 5-carboxymethyl-2-hydroxymuconate isomerase: HU772_013385, HU772_018120.
(4) 5-Carboxy-2-oxohept-3-enedioate <=> 2-Hydroxyhepta-2,4-dienedioate. 5-Carboxy-2-oxohept-3-enedioate <=> 2-Hydroxyhepta-2,4-dienedioate + CO2 (R04380, EC 4.1.1.68). Catalysed by 5-oxopent-3-ene-1,2,5-tricarboxylate decarboxylase / 2-hydroxyhepta-2,4-diene-1,7-dioate isomerase: HU772_013365, HU772_013370.
(5) 2-Hydroxyhepta-2,4-dienedioate <=> 2-Oxohept-3-enedioate. 2-Oxohept-3-enedioate <=> 2-Hydroxyhepta-2,4-dienedioate (R04134, EC 5.3.3.-). Catalysed by 5-oxopent-3-ene-1,2,5-tricarboxylate decarboxylase / 2-hydroxyhepta-2,4-diene-1,7-dioate isomerase: HU772_013365, HU772_013370.

## Reaction sequence 5
(1) beta-D-Glucose 6-phosphate <=> D-Glucono-1,5-lactone 6-phosphate. Reaction R02736 (zwf), as in step 1 of reaction sequence 1.
(2) D-Glucono-1,5-lactone 6-phosphate <=> 6-Phospho-D-gluconate. Reaction R02035 (pgl, HU772_007895), as in step 2 of reaction sequence 1.
(3) 6-Phospho-D-gluconate <=> 2-Dehydro-3-deoxy-6-phospho-D-gluconate. 6-Phospho-D-gluconate <=> 2-Dehydro-3-deoxy-6-phospho-D-gluconate + H2O (R02036, EC 4.2.1.12). Catalysed by phosphogluconate dehydratase: edd (HU772_019800).
(4) 2-Dehydro-3-deoxy-6-phospho-D-gluconate <=> D-Glyceraldehyde 3-phosphate + Pyruvate (R05605, EC 4.1.2.14). Catalysed by 2-dehydro-3-deoxyphosphogluconate aldolase / (4S)-4-hydroxy-2-oxoglutarate aldolase: HU772_019730.

## Reaction sequence 6
(1) Sulfate <=> Adenylyl sulfate. ATP + Sulfate <=> Diphosphate + Adenylyl sulfate (R00529, EC 2.7.7.4). Catalysed by bifunctional enzyme CysN/CysC: cysN (HU772_004505); sulfate adenylyltransferase subunit 2: cysD (HU772_004495).
(2) Adenylyl sulfate <=> 3'-Phosphoadenylyl sulfate. ATP + Adenylyl sulfate <=> ADP + 3'-Phosphoadenylyl sulfate (R00509, EC 2.7.1.25). Catalysed by bifunctional enzyme CysN/CysC: cysN.
(3) 3'-Phosphoadenylyl sulfate <=> Sulfite. Thioredoxin + 3'-Phosphoadenylyl sulfate <=> Thioredoxin disulfide + Sulfite + Adenosine 3',5'-bisphosphate (R02021, EC 1.8.4.8). Catalysed by phosphoadenosine phosphosulfate reductase: HU772_008930.
(4) Sulfite <=> Hydrogen sulfide. Hydrogen sulfide + 3 NADP+ + 3 H2O <=> Sulfite + 3 NADPH + 3 H+ (R00858, EC 1.8.1.2). Catalysed by sulfite reductase (NADPH) flavoprotein alpha-component: HU772_006440, HU772_020350; sulfite reductase (NADPH) hemoprotein beta-component: HU772_015410.

## Reaction sequence 7 (genes listed for only part of it)
(1) CO2 + D-Ribulose 1,5-bisphosphate <=> 3-Phospho-D-glycerate. Reaction R00024.
(2) 3-Phospho-D-glycerate <=> 3-Phospho-D-glyceroyl phosphate. ATP + 3-Phospho-D-glycerate <=> ADP + 3-Phospho-D-glyceroyl phosphate (R01512, EC 2.7.2.3). Catalysed by phosphoglycerate kinase: HU772_022665.
(3) 3-Phospho-D-glyceroyl phosphate <=> D-Glyceraldehyde 3-phosphate. D-Glyceraldehyde 3-phosphate + Orthophosphate + NAD+ <=> 3-Phospho-D-glyceroyl phosphate + NADH + H+ (R01061, EC 1.2.1.12). Catalysed by glyceraldehyde 3-phosphate dehydrogenase (phosphorylating): HU772_008335, gap (HU772_019805).
(4) D-Glyceraldehyde 3-phosphate <=> Glycerone phosphate (R01015, EC 5.3.1.1). Catalysed by triosephosphate isomerase (TIM): tpiA (HU772_003485).
(5) D-Glyceraldehyde 3-phosphate + Glycerone phosphate <=> D-Fructose 1,6-bisphosphate. D-Fructose 1,6-bisphosphate <=> Glycerone phosphate + D-Glyceraldehyde 3-phosphate (R01068, EC 4.1.2.13). Catalysed by fructose-bisphosphate aldolase, class II: fba (HU772_022650).
(6) D-Fructose 1,6-bisphosphate <=> D-Fructose 6-phosphate. D-Fructose 1,6-bisphosphate + H2O <=> D-Fructose 6-phosphate + Orthophosphate (R00762, EC 3.1.3.11). Catalysed by fructose-1,6-bisphosphatase I: HU772_023055.
(7) D-Fructose 6-phosphate + D-Glyceraldehyde 3-phosphate <=> D-Erythrose 4-phosphate + D-Xylulose 5-phosphate. Reaction R01067 (tkt), as in step 8 of reaction sequence 1.
(8) D-Erythrose 4-phosphate + Glycerone phosphate <=> Sedoheptulose 1,7-bisphosphate. Sedoheptulose 1,7-bisphosphate <=> Glycerone phosphate + D-Erythrose 4-phosphate (R01829, EC 4.1.2.13). Catalysed by fructose-bisphosphate aldolase, class II: fba.
(9) From the product of step 7: D-Erythrose 4-phosphate + D-Fructose 6-phosphate <=> Sedoheptulose 7-phosphate + D-Glyceraldehyde 3-phosphate. Reaction R08575 (tal), as in step 7 of reaction sequence 1.
(10) From the product of step 8: Sedoheptulose 1,7-bisphosphate <=> Sedoheptulose 7-phosphate. Reaction R01845.
(11) Sedoheptulose 7-phosphate + D-Glyceraldehyde 3-phosphate <=> D-Ribose 5-phosphate + D-Xylulose 5-phosphate. Reaction R01641 (tkt), as in step 6 of reaction sequence 1.
(12) D-Ribose 5-phosphate <=> D-Ribulose 5-phosphate. Reaction R01056 (rpiA), as in step 5 of reaction sequence 1.
(13) From the product of step 11: D-Xylulose 5-phosphate <=> D-Ribulose 5-phosphate. Reaction R01529 (rpe), as in step 4 of reaction sequence 1.
(14) D-Ribulose 5-phosphate <=> D-Ribulose 1,5-bisphosphate. Reaction R01523.

## Reaction sequence 8 (genes listed for only part of it)
(1) Acetyl-CoA <=> Pyruvate. Reaction R01196 or R10866.
(2) Pyruvate <=> Phosphoenolpyruvate. ATP + Pyruvate + H2O <=> AMP + Phosphoenolpyruvate + Orthophosphate (R00199, EC 2.7.9.2). Catalysed by pyruvate, water dikinase: ppsA (HU772_008000).
(3) Phosphoenolpyruvate <=> Oxaloacetate. Orthophosphate + Oxaloacetate <=> H2O + Phosphoenolpyruvate + CO2 (R00345, EC 4.1.1.31). Catalysed by phosphoenolpyruvate carboxylase: ppc (HU772_019155).
Alternative to steps 2-3: Pyruvate <=> Oxaloacetate. ATP + Pyruvate + HCO3- <=> ADP + Orthophosphate + Oxaloacetate (R00344, EC 6.4.1.1). Catalysed by pyruvate carboxylase subunit A: HU772_024645; pyruvate carboxylase subunit B: oadA (HU772_024640).
(4) Oxaloacetate <=> (S)-Malate. Reaction R00342.
(5) (S)-Malate <=> Fumarate. Reaction R01082 (HU772_004990, HU772_006715, HU772_020085), as in step 7 of reaction sequence 3.
(6) Fumarate <=> Succinate. Reaction R02164 (sdhA, HU772_016375, sdhC, sdhD), as in step 6 of reaction sequence 3.
(7) Succinate <=> Succinyl-CoA. ATP + Succinate + CoA <=> ADP + Orthophosphate + Succinyl-CoA (R00405, EC 6.2.1.5). Catalysed by succinyl-CoA synthetase alpha subunit: sucD (HU772_016350); succinyl-CoA synthetase beta subunit: sucC (HU772_016355).
(8) Succinyl-CoA <=> 2-Oxoglutarate. Reaction R01197.
(9) 2-Oxoglutarate <=> Isocitrate. Isocitrate + NADP+ <=> 2-Oxoglutarate + CO2 + NADPH + H+ (R00267, EC 1.1.1.42). Catalysed by isocitrate dehydrogenase: HU772_009965, icd (HU772_015310).
(10) Isocitrate <=> cis-Aconitate. Isocitrate <=> cis-Aconitate + H2O (R01900, EC 4.2.1.3). Catalysed by aconitate hydratase: acnA; aconitate hydratase 2 / 2-methylisocitrate dehydratase: acnB.
(11) cis-Aconitate <=> Citrate. Citrate <=> cis-Aconitate + H2O (R01325, EC 4.2.1.3). Catalysed by aconitate hydratase: acnA; aconitate hydratase 2 / 2-methylisocitrate dehydratase: acnB.
(12) Citrate <=> (3S)-Citryl-CoA. Reaction R01322.
(13) (3S)-Citryl-CoA <=> Oxaloacetate + Acetyl-CoA. Reaction R00354.

## Reaction sequence 9
(1) Phenylacetic acid <=> Phenylacetyl-CoA. ATP + Phenylacetic acid + CoA <=> AMP + Diphosphate + Phenylacetyl-CoA (R02539, EC 6.2.1.30). Catalysed by phenylacetate-CoA ligase: paaF (HU772_004315), paaF (HU772_012570), HU772_018320.
(2) Phenylacetyl-CoA <=> 2-(1,2-Epoxy-1,2-dihydrophenyl)acetyl-CoA. Phenylacetyl-CoA + Oxygen + NADPH + H+ <=> 2-(1,2-Epoxy-1,2-dihydrophenyl)acetyl-CoA + H2O + NADP+ (R09838, EC 1.14.13.149). Catalysed by ring-1,2-phenylacetyl-CoA epoxidase subunit PaaA: paaA (HU772_012575); ring-1,2-phenylacetyl-CoA epoxidase subunit PaaB: paaB (HU772_012580); ring-1,2-phenylacetyl-CoA epoxidase subunit PaaC: paaC (HU772_012585); ring-1,2-phenylacetyl-CoA epoxidase subunit PaaD: paaJ (HU772_012590); ring-1,2-phenylacetyl-CoA epoxidase subunit PaaE: paaK (HU772_012595), HU772_018325.
(3) 2-(1,2-Epoxy-1,2-dihydrophenyl)acetyl-CoA <=> 2-Oxepin-2(3H)-ylideneacetyl-CoA (R09837, EC 5.3.3.18). Catalysed by 2-(1,2-epoxy-1,2-dihydrophenyl)acetyl-CoA isomerase: HU772_009695, paaG (HU772_012550).
(4) 2-Oxepin-2(3H)-ylideneacetyl-CoA <=> 3-Oxo-5,6-dehydrosuberyl-CoA semialdehyde. 2-Oxepin-2(3H)-ylideneacetyl-CoA + H2O <=> 3-Oxo-5,6-dehydrosuberyl-CoA semialdehyde (R09836, EC 3.3.2.12). Catalysed by oxepin-CoA hydrolase / 3-oxo-5,6-dehydrosuberyl-CoA semialdehyde dehydrogenase: paaZ (HU772_012615).
(5) 3-Oxo-5,6-dehydrosuberyl-CoA semialdehyde <=> 3-Oxo-5,6-dehydrosuberyl-CoA. 3-Oxo-5,6-dehydrosuberyl-CoA semialdehyde + NADP+ + H2O <=> 3-Oxo-5,6-dehydrosuberyl-CoA + NADPH + H+ (R09820, EC 1.2.1.91). Catalysed by oxepin-CoA hydrolase / 3-oxo-5,6-dehydrosuberyl-CoA semialdehyde dehydrogenase: paaZ.
(6) 3-Oxo-5,6-dehydrosuberyl-CoA <=> 5-Carboxy-2-pentenoyl-CoA. 3-Oxo-5,6-dehydrosuberyl-CoA + CoA <=> 5-Carboxy-2-pentenoyl-CoA + Acetyl-CoA (R09839, EC 2.3.1.223). Catalysed by 2-(1,2-epoxy-1,2-dihydrophenyl)acetyl-CoA isomerase: HU772_009695, paaG.
(7) 5-Carboxy-2-pentenoyl-CoA <=> (3S)-3-Hydroxyadipyl-CoA. 5-Carboxy-2-pentenoyl-CoA + H2O <=> (3S)-3-Hydroxyadipyl-CoA (R06942, EC 4.2.1.17). Catalysed by enoyl-CoA hydratase: HU772_012545, HU772_015970; 3-hydroxyacyl-CoA dehydrogenase / enoyl-CoA hydratase / 3-hydroxybutyryl-CoA epimerase / enoyl-CoA isomerase: fadB.
(8) (3S)-3-Hydroxyadipyl-CoA <=> 3-Oxoadipyl-CoA. (3S)-3-Hydroxyadipyl-CoA + NAD+ <=> 3-Oxoadipyl-CoA + NADH + H+ (R06941, EC 1.1.1.157, 1.1.1.35). Catalysed by 3-hydroxybutyryl-CoA dehydrogenase: paaC (HU772_012555), HU772_014535; 3-hydroxyacyl-CoA dehydrogenase / enoyl-CoA hydratase / 3-hydroxybutyryl-CoA epimerase / enoyl-CoA isomerase: fadB.
(9) 3-Oxoadipyl-CoA <=> Succinyl-CoA. Succinyl-CoA + Acetyl-CoA <=> CoA + 3-Oxoadipyl-CoA (R00829, EC 2.3.1.16, 2.3.1.174). Catalysed by acetyl-CoA acyltransferase: fadA; 3-oxoadipyl-CoA thiolase: pcaF (HU772_005090), pcaF (HU772_012565).

## Reaction sequence 10 (genes listed for only part of it)
(1) L-Lysine <=> D-Lysine. Reaction R00460.
(2) D-Lysine <=> 6-Amino-2-oxohexanoate (R13034). Catalysed by D-lysine oxidase: HU772_014435.
(3) 6-Amino-2-oxohexanoate => Delta1-Piperideine-2-carboxylate. 6-Amino-2-oxohexanoate <=> Delta1-Piperideine-2-carboxylate + H2O (R04175). Non-enzymatic.
(4) Delta1-Piperideine-2-carboxylate <=> L-Pipecolate. L-Pipecolate + NADP+ <=> Delta1-Piperideine-2-carboxylate + NADPH + H+ (R02203, EC 1.5.1.21). Catalysed by delta1-piperideine-2-carboxylate reductase: HU772_014410.
(5) L-Pipecolate <=> (S)-2,3,4,5-Tetrahydropyridine-2-carboxylate. (S)-2,3,4,5-Tetrahydropyridine-2-carboxylate <=> L-Pipecolate (R08414). Catalysed by L-pipecolate oxidase: HU772_000620.
(6) (S)-2,3,4,5-Tetrahydropyridine-2-carboxylate => L-2-Aminoadipate 6-semialdehyde. Reaction R02317.
(7) L-2-Aminoadipate 6-semialdehyde <=> L-2-Aminoadipate (R13037). Catalysed by L-aminoadipate-semialdehyde dehydrogenase: HU772_000615.
(8) L-2-Aminoadipate <=> 2-Oxoadipate. L-2-Aminoadipate + 2-Oxoglutarate <=> 2-Oxoadipate + L-Glutamate (R01939, EC 2.6.1.39). Catalysed by 2-aminoadipate transaminase: HU772_009335.
(9) 2-Oxoadipate <=> (R)-2-Hydroxyglutarate. 2-Oxoadipate + Oxygen <=> (R)-2-Hydroxyglutarate + CO2 (R13011, EC 1.13.11.93). Catalysed by 2-oxoadipate dioxygenase/decarboxylase: HU772_000605.
(10) (R)-2-Hydroxyglutarate <=> 2-Oxoglutarate (R13036, EC 1.1.-.-). Catalysed by (R)-2-hydroxyglutarate dehydrogenase: HU772_017560.
(11) 2-Oxoglutarate <=> Succinate. Reaction R12216.

## Reaction sequence 11 (genes listed for only part of it)
(1) Glycine <=> L-Serine. 5,10-Methylenetetrahydrofolate + Glycine + H2O <=> Tetrahydrofolate + L-Serine (R00945, EC 2.1.2.1). Catalysed by glycine hydroxymethyltransferase: HU772_001730, HU772_021320.
(2) L-Serine <=> Hydroxypyruvate. Reaction R00588.
(3) Hydroxypyruvate <=> D-Glycerate. D-Glycerate + NAD+ <=> Hydroxypyruvate + NADH + H+ (R01388, EC 1.1.1.29, 1.1.1.81). Catalysed by glycerate dehydrogenase: HU772_020855; glyoxylate/hydroxypyruvate/2-ketogluconate reductase: HU772_004245.
(4) D-Glycerate <=> 2-Phospho-D-glycerate. D-Glycerate + ATP <=> 2-Phospho-D-glycerate + ADP (R08572, EC 2.7.1.165). Catalysed by glycerate 2-kinase: HU772_013225; glycerate 2-kinase: HU772_016850.
(5) 2-Phospho-D-glycerate <=> Phosphoenolpyruvate. 2-Phospho-D-glycerate <=> Phosphoenolpyruvate + H2O (R00658, EC 4.2.1.11). Catalysed by enolase 1/2/3: eno (HU772_018890).
(6) Phosphoenolpyruvate <=> Oxaloacetate. Reaction R00345 (ppc), as in step 3 of reaction sequence 8.
(7) Oxaloacetate <=> (S)-Malate. Reaction R00342.
(8) (S)-Malate <=> L-Malyl-CoA. Reaction R01256.
(9) L-Malyl-CoA <=> Glyoxylate. Reaction R00473.
(10) Glyoxylate <=> Glycine. Reaction R00588.

## Reaction sequence 12 (genes listed for only part of it)
(1) L-Aspartate <=> 4-Phospho-L-aspartate. ATP + L-Aspartate <=> ADP + 4-Phospho-L-aspartate (R00480, EC 2.7.2.4). Catalysed by aspartate kinase: HU772_017450.
(2) 4-Phospho-L-aspartate <=> L-Aspartate 4-semialdehyde. L-Aspartate 4-semialdehyde + Orthophosphate + NADP+ <=> 4-Phospho-L-aspartate + NADPH + H+ (R02291, EC 1.2.1.11). Catalysed by aspartate-semialdehyde dehydrogenase: asd (HU772_007720).
(3) L-Aspartate 4-semialdehyde <=> L-2,4-Diaminobutanoate. L-Glutamate + L-Aspartate 4-semialdehyde <=> 2-Oxoglutarate + L-2,4-Diaminobutanoate (R06977, EC 2.6.1.76). Catalysed by diaminobutyrate-2-oxoglutarate transaminase: HU772_016500.
(4) L-2,4-Diaminobutanoate <=> N(gamma)-Acetyldiaminobutyrate. Reaction R06978.
(5) N(gamma)-Acetyldiaminobutyrate <=> Ectoine. Reaction R06979.

## Reaction sequence 13 (genes listed for only part of it)
(1) S,S-Dimethyl-beta-propiothetin <=> 3-(Methylthio)propanoate. Reaction R10333.
(2) 3-(Methylthio)propanoate <=> 3-(Methylthio)propanoyl-CoA. ATP + 3-(Methylthio)propanoate + CoA <=> AMP + Diphosphate + 3-(Methylthio)propanoyl-CoA (R10820, EC 6.2.1.44). Catalysed by 3-(methylthio)propionyl---CoA ligase: HU772_013520.
(3) 3-(Methylthio)propanoyl-CoA <=> 3-(Methylthio)acryloyl-CoA. 3-(Methylthio)propanoyl-CoA + Acceptor <=> 3-(Methylthio)acryloyl-CoA + Reduced acceptor (R11130, EC 1.3.99.41). Catalysed by 3-(methylsulfanyl)propanoyl-CoA dehydrogenase: HU772_001970, HU772_001980, HU772_013515.
(4) 3-(Methylthio)acryloyl-CoA <=> Methanethiol + Acetaldehyde. Reaction R10936.

## Further reactions
Acetyl-CoA <=> Malonyl-CoA. ATP + Acetyl-CoA + HCO3- <=> ADP + Orthophosphate + Malonyl-CoA (R00742, EC 6.4.1.2). Catalysed by acetyl-CoA carboxylase, biotin carboxylase subunit: accC (HU772_021915); acetyl-CoA carboxylase carboxyl transferase subunit alpha: HU772_018910; acetyl-CoA carboxylase carboxyl transferase subunit beta: accD (HU772_007745); acetyl-CoA carboxylase biotin carboxyl carrier protein: accB (HU772_021910).
3-Hydroxypropionyl-CoA <=> Propenoyl-CoA. 3-Hydroxypropionyl-CoA <=> Propenoyl-CoA + H2O (R03045, EC 4.2.1.17). Catalysed by enoyl-CoA hydratase: HU772_012545, HU772_015970; 3-hydroxyacyl-CoA dehydrogenase / enoyl-CoA hydratase / 3-hydroxybutyryl-CoA epimerase / enoyl-CoA isomerase: fadB.
(S)-Methylmalonyl-CoA <=> (R)-Methylmalonyl-CoA. (R)-Methylmalonyl-CoA <=> (S)-Methylmalonyl-CoA (R02765, EC 5.1.99.1). Catalysed by methylmalonyl-CoA/ethylmalonyl-CoA epimerase: HU772_009700.
2-Hydroxymuconate <=> gamma-Oxalocrotonate (R03966, EC 5.3.2.6). Catalysed by 4-oxalocrotonate tautomerase: HU772_014880.
4-Hydroxy-2-oxopentanoate <=> Pyruvate + Acetaldehyde. Acetaldehyde + Pyruvate <=> 4-Hydroxy-2-oxopentanoate (R00750, EC 4.1.3.39). Catalysed by 4-hydroxy 2-oxovalerate aldolase: HU772_006950.
2-Hydroxy-5-methyl-cis,cis-muconate <=> 2-Oxo-5-methyl-cis-muconate (R05389, EC 5.3.2.6). Catalysed by 4-oxalocrotonate tautomerase: HU772_014880.
(R)-3-Hydroxybutanoyl-CoA <=> Crotonoyl-CoA. (R)-3-Hydroxybutanoyl-CoA <=> Crotonoyl-CoA + H2O (R03027, EC 4.2.1.55). Catalysed by 3-hydroxybutyryl-CoA dehydratase: HU772_017885.
(2S)-Ethylmalonyl-CoA <=> (2R)-Ethylmalonyl-CoA (R09979, EC 5.1.99.1). Catalysed by methylmalonyl-CoA/ethylmalonyl-CoA epimerase: HU772_009700.
Oxaloacetate + Acetyl-CoA <=> Citrate. Citrate + CoA <=> Acetyl-CoA + H2O + Oxaloacetate (R00351, EC 2.3.3.1, 2.3.3.5). Catalysed by citrate synthase: gltA (HU772_016395); 2-methylcitrate synthase: prpC.
Isocitrate <=> Oxalosuccinate. Isocitrate + NADP+ <=> Oxalosuccinate + NADPH + H+ (R01899, EC 1.1.1.42). Catalysed by isocitrate dehydrogenase: HU772_009965, icd.
Oxalosuccinate <=> 2-Oxoglutarate. Oxalosuccinate <=> 2-Oxoglutarate + CO2 (R00268, EC 1.1.1.42). Catalysed by isocitrate dehydrogenase: HU772_009965, icd.
2-Oxoglutarate <=> L-Glutamate. L-Glutamate + NADP+ + H2O <=> 2-Oxoglutarate + Ammonia + NADPH + H+ (R00248, EC 1.4.1.13, 1.4.1.4). Catalysed by glutamate dehydrogenase (NADP+): gdhA (HU772_021295); glutamate synthase (NADPH) large chain: gltB (HU772_023225); glutamate synthase (NADPH) small chain: HU772_023220.
L-Glutamate <=> L-threo-3-Methylaspartate. L-threo-3-Methylaspartate <=> L-Glutamate (R00262, EC 5.4.99.1). Catalysed by methylaspartate mutase sigma subunit: HU772_021530; methylaspartate mutase epsilon subunit: HU772_021535.
Acetyl phosphate <=> Acetyl-CoA. Acetyl-CoA + Orthophosphate <=> CoA + Acetyl phosphate (R00230, EC 2.3.1.8). Catalysed by phosphate acetyltransferase: pta (HU772_020790).
Acetate <=> Acetyl-CoA. ATP + Acetate + CoA <=> AMP + Diphosphate + Acetyl-CoA (R00235, EC 6.2.1.1). Catalysed by acetyl-CoA synthetase: acs (HU772_003565), HU772_015990, acs (HU772_017520).
10-Formyltetrahydrofolate <=> 5,10-Methenyltetrahydrofolate. 5,10-Methenyltetrahydrofolate + H2O <=> 10-Formyltetrahydrofolate + H+ (R01655, EC 3.5.4.9). Catalysed by methylenetetrahydrofolate dehydrogenase (NADP+) / methenyltetrahydrofolate cyclohydrolase: folD (HU772_008760).
5,10-Methenyltetrahydrofolate <=> 5,10-Methylenetetrahydrofolate. 5,10-Methylenetetrahydrofolate + NADP+ <=> 5,10-Methenyltetrahydrofolate + NADPH (R01220, EC 1.5.1.5). Catalysed by methylenetetrahydrofolate dehydrogenase (NADP+) / methenyltetrahydrofolate cyclohydrolase: folD.
5,10-Methylenetetrahydrofolate <=> 5-Methyltetrahydrofolate. 5-Methyltetrahydrofolate + NAD+ <=> 5,10-Methylenetetrahydrofolate + NADH + H+ (R07168, EC 1.5.1.54). Catalysed by methylenetetrahydrofolate reductase (NADH): metF (HU772_022735).
3-Oxopropanoate <=> Acetyl-CoA. 3-Oxopropanoate + CoA + NAD+ <=> Acetyl-CoA + CO2 + NADH + H+ (R00705, EC 1.2.1.18, 1.2.1.27). Catalysed by malonate-semialdehyde dehydrogenase (acetylating) / methylmalonate-semialdehyde dehydrogenase: HU772_021585, HU772_021650.
3-Oxopropanoate <=> Acetyl-CoA. 3-Oxopropanoate + CoA + NADP+ <=> Acetyl-CoA + CO2 + NADPH + H+ (R00706, EC 1.2.1.18). Catalysed by malonate-semialdehyde dehydrogenase (acetylating) / methylmalonate-semialdehyde dehydrogenase: HU772_021585, HU772_021650.
Oxaloacetate <=> Phosphoenolpyruvate. ATP + Oxaloacetate <=> ADP + Phosphoenolpyruvate + CO2 (R00341, EC 4.1.1.49). Catalysed by phosphoenolpyruvate carboxykinase (ATP): HU772_001150.
(S)-Malate <=> Pyruvate + CO2. (S)-Malate + NADP+ <=> Pyruvate + CO2 + NADPH + H+ (R00216, EC 1.1.1.40). Catalysed by malate dehydrogenase (oxaloacetate-decarboxylating)(NADP+): HU772_023270.
2-Oxo-2,3-dihydrofuran-5-acetate <=> 3-Oxoadipate. 2-Oxo-2,3-dihydrofuran-5-acetate + H2O <=> 3-Oxoadipate (R02991, EC 3.1.1.24). Catalysed by 3-oxoadipate enol-lactonase: pcaD (HU772_005105).
Nitrite <=> Nitric oxide. Nitric oxide + H2O + Ferricytochrome c <=> Nitrite + Ferrocytochrome c + H+ (R00783, EC 1.7.2.1). Catalysed by nitrite reductase (NO-forming): nirK (HU772_001435).
Nitrite <=> Nitric oxide. Nitric oxide + H2O + Oxidized azurin <=> Nitrite + Reduced azurin + H+ (R00785, EC 1.7.2.1). Catalysed by nitrite reductase (NO-forming): nirK.
Nitrite <=> Ammonia. Ammonia + 3 NAD+ + 2 H2O <=> Nitrite + 3 NADH + 3 H+ (R00787, EC 1.7.1.15). Catalysed by nitrite reductase (NADH) large subunit: nirB (HU772_006445); nitrite reductase (NADH) small subunit: nirD (HU772_006450).
Thiosulfate <=> Tetrathionate. 2 Thiosulfate + 2 Ferricytochrome c <=> Tetrathionate + 2 Ferrocytochrome c (R00029, EC 1.8.2.2). Catalysed by thiosulfate dehydrogenase: HU772_010530.
Acetaldehyde <=> Acetate. Acetaldehyde + NADP+ + H2O <=> Acetate + NADPH + H+ (R00711, EC 1.2.1.-). Catalysed by aldehyde dehydrogenase: HU772_002935.
Glycolate <=> Glyoxylate. Glycolate + NADP+ <=> Glyoxylate + NADPH + H+ (R00465, EC 1.1.1.79). Catalysed by glyoxylate/hydroxypyruvate/2-ketogluconate reductase: HU772_004245.
Glycolate <=> Glyoxylate. Glycolate + Oxygen <=> Glyoxylate + Hydrogen peroxide (R00475, EC 1.1.3.15). Catalysed by glycolate dehydrogenase FAD-linked subunit: glcD (HU772_013965); glycolate dehydrogenase FAD-binding subunit: glcE (HU772_013970); glycolate dehydrogenase iron-sulfur subunit: glcF (HU772_013975).

The pathway described above: Microbial metabolism in diverse environments - Pseudomonas xantholysinigenes
KEGG pathway pxn01120
Class: Pathway map
